Tyrosine metabolism in Escherichia coli PA4
Subsystem of AGORA2 Escherichia coli PA4, a genome-scale metabolic model of Escherichia coli PA4, version 2.01. It holds 5 reactions and 6 genes.

reaction | equation | compartment | EC | gene rule | PMID
Arogenate dehydrogenase (NAD+) | L-Arogenate + Nicotinamide adenine dinucleotide ⇌ Carbon dioxide + Nicotinamide adenine dinucleotide - reduced + L-tyrosine | cytosol | 1.3.1.43 | 1005489.3.3504_10_23.peg | -
2-iminoacetate synthase | S-Adenosyl-L-methionine + Nicotinamide adenine dinucleotide phosphate - reduced + L-tyrosine ⇌ 5-Deoxyadenosine + proton + Iminoglycine + L-methionine + Nicotinamide adenine dinucleotide phosphate + p-Cresol | cytosol | - | 1005489.3.5076.peg | -
Tyrosine Transaminase | 2-Oxoglutarate + L-tyrosine ⇌ 3-(4-hydroxyphenyl)pyruvate + L-glutamate | cytosol | 2.6.1.1, 2.6.1.5, 2.6.1.57, 2.6.1.9 | 1005489.3.1185_16_21.peg or 1005489.3.1185_16_21.peg or 1005489.3.2836_20.peg or 1005489.3.5147_16.peg | -
prephenate dehydrogenase | Nicotinamide adenine dinucleotide + Prephenate → 3-(4-hydroxyphenyl)pyruvate + Carbon dioxide + Nicotinamide adenine dinucleotide - reduced | cytosol | 1.3.1.12 | 1005489.3.3504_10_23.peg | -
PrephenateNADP+ oxidoreductase(decarboxylating) | Nicotinamide adenine dinucleotide phosphate + Prephenate → 3-(4-hydroxyphenyl)pyruvate + Carbon dioxide + Nicotinamide adenine dinucleotide phosphate - reduced | cytosol | 1.3.1.13 | BC47_RS09310 | -